Pathway: Viral life cycle - HIV-1 - Mycobacterium tuberculosis HKBS1
KEGG pathway mtq03250
Organism: Mycobacterium tuberculosis HKBS1 (Prokaryotes > Bacteria > Actinomycetota > Mycobacterium)
Genes are placed on KEGG's reference pathway by orthology. The organism may not use every step.
Class: Genetic Information Processing > Information processing in viruses

[Genes]
  ppiA (HKBS1_0013): iron-regulated peptidyl-prolyl-cis-trans-isomerase A [K03767; EC 5.2.1.8]
